Two-component system - Chlamydia trachomatis Ia/SotonIa1
KEGG pathway ctrh02020
Organism: Chlamydia trachomatis Ia/SotonIa1 (Prokaryotes > Bacteria > Chlamydiota > Chlamydia)
Genes are placed on KEGG's reference pathway by orthology. The organism may not use every step.
Class: Environmental Information Processing > Signal transduction

[Interactions and regulation (reference wiring, genes placed by orthology)]
D-Glucose 6-phosphate is linked to SOTONIA1_00579 [uhpC] (relation type not given).
Acetoacetate is linked to SOTONIA1_00495 [atoS] (relation type not given).
SOTONIA1_00495 [atoS] activates SOTONIA1_00496 [atoC] by phosphorylation.

[Genes]
SOTONIA1_00882: serine endoprotease [K04771; EC 3.4.21.107]
SOTONIA1_00064: RNA polymerase sigma factor sigma-28 [K02405]
SOTONIA1_00286: chromosomal replication initiation protein [K02313]
SOTONIA1_00261: chromosomal replication initiation protein [K02313]
SOTONIA1_00579: regulatory protein UhpC [K07783]
SOTONIA1_00495: sensory histidine kinase AtoS [K07710; EC 2.7.13.3]
SOTONIA1_00496: acetoacetate metabolism regulatory protein AtoC [K07714]
SOTONIA1_00648: RNA polymerase factor sigma-54 [K03092]
SOTONIA1_00014: cytochrome bd-II oxidase subunit 1 [K00425; EC 7.1.1.7]
SOTONIA1_00015: cytochrome bd-II oxidase subunit 2 [K00426; EC 7.1.1.7]
